One subsystem of Lactobacillus salivarius strain SGL 03 (Tjmoutinho/Lactobacillus), a genome-scale metabolic model of Ligilactobacillus salivarius: 3 reactions and 2 genes.
The model file names no subsystems; reactions are grouped by the subsystem or pathway that their identifiers have in BiGG, VMH, KEGG or MetaCyc, so a group may be only a fragment of its pathway.

reaction | equation | compartment | EC | gene rule | PMID
rxn03366 | H2O + NADP + 5-(2'-Formylethyl)-4,6-dihydroxypicolinate <-> NADPH + 2 H+ + 5-(2'-Carboxyethyl)-4,6-dihydroxypicolinate | cytosol | 1.2.1.- | 1624__SBML_DOTrSBML_DOT__peg_._1830 | -
rxn03365 | H2O + NAD + 5-(2'-Formylethyl)-4,6-dihydroxypicolinate <-> NADH + 2 H+ + 5-(2'-Carboxyethyl)-4,6-dihydroxypicolinate | cytosol | 1.2.1.- | 1624__SBML_DOTrSBML_DOT__peg_._1830 | -
Indole-3-acetamide amidohydrolase | H2O + Indole-3-acetamide -> NH3 + Indoleacetate | cytosol | 3.5.1.4 | 1624__SBML_DOTrSBML_DOT__peg_._116 | -

Genes: 1624__SBML_DOTrSBML_DOT__peg_._1830, 1624__SBML_DOTrSBML_DOT__peg_._116

Subsystem: Tryptophan metabolism